Methanothermobacter_A_sp_ (MetabioinfomicsLab/Sanguineti_2025_code): oleate biosynthesis I (plants)
Organism: an organism or community that the file does not name
33 reactions and 1 gene.

- ATP + CoA + Butyrate => H+ + PPi + AMP + Butyryl-CoA in the cytosol. Butanoate:CoA ligase (AMP-forming) (EC 6.2.1.3), encoded by mca_mca_bin_63425_contig_83482_916_2565. KEGG R01176; MetaNetX MNXR106852.
- ATP + CoA + Palmitate => H+ + PPi + AMP + Palmitoyl-CoA in the cytosol. Palmitate:CoA ligase (AMP-forming) (EC 6.2.1.3), encoded by mca_mca_bin_63425_contig_83482_916_2565. KEGG R01280; MetaNetX MNXR99153.
- ATP + CoA + fa1 => PPi + AMP + fa1coa in the cytosol. FACOAL140(ISO) (EC 6.2.1.3), encoded by mca_mca_bin_63425_contig_83482_916_2565.
- ATP + CoA + fa4 => PPi + AMP + fa4coa in the cytosol. FACOAL150(anteiso) (EC 6.2.1.3), encoded by mca_mca_bin_63425_contig_83482_916_2565.
- ATP + CoA + fa3 => PPi + AMP + fa3coa in the cytosol. FACOAL150(ISO) (EC 6.2.1.3), encoded by mca_mca_bin_63425_contig_83482_916_2565.
- ATP + CoA + fa6 => PPi + AMP + fa6coa in the cytosol. FACOAL160(ISO) (EC 6.2.1.3), encoded by mca_mca_bin_63425_contig_83482_916_2565.
- ATP + CoA + fa12 => PPi + AMP + fa12coa in the cytosol. FACOAL170(anteiso) (EC 6.2.1.3), encoded by mca_mca_bin_63425_contig_83482_916_2565.
- ATP + CoA + fa11 => PPi + AMP + fa11coa in the cytosol. FACOAL170(ISO) (EC 6.2.1.3), encoded by mca_mca_bin_63425_contig_83482_916_2565.
- ATP + CoA + Myristic acid => H+ + PPi + AMP + Myristoyl-CoA in the cytosol. acyl-coenzyme A ligase (EC 6.2.1.3), encoded by mca_mca_bin_63425_contig_83482_916_2565.
- ATP [cytosol] + CoA [cytosol] + H+ [extracellular space] + Decanoate [extracellular space] => 2 H+ [cytosol] + PPi [cytosol] + AMP [cytosol] + Decanoyl-CoA [cytosol]. fatty-acid-CoA ligase (decanoate transport via vectoral Co-A coupling) (EC 6.2.1.3), encoded by mca_mca_bin_63425_contig_83482_916_2565.
- ATP [cytosol] + CoA [cytosol] + H+ [extracellular space] + ddca [extracellular space] => 2 H+ [cytosol] + PPi [cytosol] + AMP [cytosol] + Lauroyl-CoA [cytosol]. fatty-acid-CoA ligase (dodecanoate transport via vectoral Co-A coupling) (EC 6.2.1.3), encoded by mca_mca_bin_63425_contig_83482_916_2565.
- ATP [cytosol] + CoA [cytosol] + H+ [extracellular space] + Myristic acid [extracellular space] => 2 H+ [cytosol] + PPi [cytosol] + AMP [cytosol] + Myristoyl-CoA [cytosol]. fatty-acid-CoA ligase (tetradecanoate transport via vectoral Co-A coupling) (EC 6.2.1.3), encoded by mca_mca_bin_63425_contig_83482_916_2565.
- ATP [cytosol] + CoA [cytosol] + H+ [extracellular space] + tetradecenoate [extracellular space] => H+ [cytosol] + PPi [cytosol] + AMP [cytosol] + Tetradecenoyl-CoA [cytosol]. fatty-acid-CoA ligase (tetradecenoate transport via vectoral Co-A coupling) (EC 6.2.1.3), encoded by mca_mca_bin_63425_contig_83482_916_2565.
- ATP [cytosol] + CoA [cytosol] + H+ [extracellular space] + Palmitate [extracellular space] => 2 H+ [cytosol] + PPi [cytosol] + AMP [cytosol] + Palmitoyl-CoA [cytosol]. fatty-acid-CoA ligase (hexadecanoate transport via vectoral Co-A coupling) (EC 6.2.1.3), encoded by mca_mca_bin_63425_contig_83482_916_2565.
- ATP [cytosol] + CoA [cytosol] + H+ [extracellular space] + hexadecenoate [extracellular space] => H+ [cytosol] + PPi [cytosol] + AMP [cytosol] + Hexadecenoyl-CoA [cytosol]. fatty-acid-CoA ligase (hexadecenoate transport via vectoral Co-A coupling) (EC 6.2.1.3), encoded by mca_mca_bin_63425_contig_83482_916_2565.
- ATP [cytosol] + CoA [cytosol] + H+ [extracellular space] + ocdca [extracellular space] => 2 H+ [cytosol] + PPi [cytosol] + AMP [cytosol] + strcoa [cytosol]. fatty-acid-CoA ligase (octadecanoate transport via vectoral Co-A coupling) (EC 6.2.1.3), encoded by mca_mca_bin_63425_contig_83482_916_2565.
- ATP [cytosol] + CoA [cytosol] + H+ [extracellular space] + octadecenoate [extracellular space] => H+ [cytosol] + PPi [cytosol] + AMP [cytosol] + Octadecenoyl-CoA [cytosol]. fatty-acid-CoA ligase (octadecenoate transport via vectoral Co-A coupling) (EC 6.2.1.3), encoded by mca_mca_bin_63425_contig_83482_916_2565.
- ATP [cytosol] + CoA [cytosol] + H+ [extracellular space] + Hexanoate [extracellular space] => 2 H+ [cytosol] + PPi [cytosol] + AMP [cytosol] + Hexanoyl-CoA [cytosol]. fatty-acid-CoA ligase (hexanoate transport via vectoral Co-A coupling) (EC 6.2.1.3), encoded by mca_mca_bin_63425_contig_83482_916_2565.
- ATP [cytosol] + CoA [cytosol] + H+ [extracellular space] + octanoate [extracellular space] => 2 H+ [cytosol] + PPi [cytosol] + AMP [cytosol] + Octanoyl-CoA [cytosol]. fatty-acid-CoA ligase (octanoate transport via vectoral Co-A coupling) (EC 6.2.1.3), encoded by mca_mca_bin_63425_contig_83482_916_2565.
- ATP + CoA + octanoate => H+ + PPi + AMP + Octanoyl-CoA in the cytosol. octanoyl-CoA ligase (EC 6.2.1.3), encoded by mca_mca_bin_63425_contig_83482_916_2565. MetaNetX MNXR99205.
- ATP + CoA + octadecynoate => PPi + AMP + Octadecynoyl-CoA in the cytosol. fatty-acid--CoA ligase (octadecynoate) (EC 6.2.1.3), encoded by mca_mca_bin_63425_contig_83482_916_2565.
- ATP + CoA + ocdca => H+ + PPi + AMP + strcoa in the cytosol. acyl-coenzyme A ligase (EC 6.2.1.3), encoded by mca_mca_bin_63425_contig_83482_916_2565. MetaNetX MNXR99164.
- ATP + CoA + ddca => H+ + PPi + AMP + Lauroyl-CoA in the cytosol. acyl-coenzyme A ligase (EC 6.2.1.3), encoded by mca_mca_bin_63425_contig_83482_916_2565. MetaNetX MNXR120051.
- ATP + CoA + Decanoate => H+ + PPi + AMP + Decanoyl-CoA in the cytosol. fatty-acid--CoA ligase (decanoate), peroxisomal (EC 6.2.1.3), encoded by mca_mca_bin_63425_contig_83482_916_2565. MetaNetX MNXR118203.
- ATP + CoA + Fatty acid (Iso-C16:1) <=> H+ + PPi + AMP + Iso-C16:1 CoA in the cytosol. fatty-acid--CoA ligase (Iso-C16:1) (EC 6.2.1.3), encoded by mca_mca_bin_63425_contig_83482_916_2565.
- ATP + CoA + Fatty acid (Anteiso-C17:1) <=> H+ + PPi + AMP + Anteiso-C17:1 CoA in the cytosol. fatty-acid--CoA ligase (anteiso-C17:1) (EC 6.2.1.3), encoded by mca_mca_bin_63425_contig_83482_916_2565.
- ATP + CoA + Fatty acid (Iso-C17:1) <=> H+ + PPi + AMP + Iso-C17:1 CoA in the cytosol. fatty-acid--CoA ligase (Iso-C17:1) (EC 6.2.1.3), encoded by mca_mca_bin_63425_contig_83482_916_2565.
- ATP + CoA + fa1 => PPi + AMP + Iso-C14:0 CoA in the cytosol. fatty-acid--CoA ligase (Iso-C14:0) (EC 6.2.1.3), encoded by mca_mca_bin_63425_contig_83482_916_2565.
- ATP + CoA + fa4 => PPi + AMP + Anteiso-C15:0 CoA in the cytosol. fatty-acid--CoA ligase (anteiso-C15:0) (EC 6.2.1.3), encoded by mca_mca_bin_63425_contig_83482_916_2565.
- ATP + CoA + fa3 => PPi + AMP + Iso-C15:0 CoA in the cytosol. fatty-acid--CoA ligase (Iso-C15:0) (EC 6.2.1.3), encoded by mca_mca_bin_63425_contig_83482_916_2565.
- ATP + CoA + fa6 => PPi + AMP + Iso-C16:0 CoA in the cytosol. fatty-acid--CoA ligase (Iso-C16:0) (EC 6.2.1.3), encoded by mca_mca_bin_63425_contig_83482_916_2565.
- ATP + CoA + fa11 => PPi + AMP + Iso-C17:0 CoA in the cytosol. fatty-acid--CoA ligase (Iso-C17:0) (EC 6.2.1.3), encoded by mca_mca_bin_63425_contig_83482_916_2565.
- ATP + CoA + Oleate => H+ + PPi + AMP + cis-octadec-9-enoyl-coa in the cytosol. acyl coa transferase (c18:1(c9)) (EC 6.2.1.3), encoded by mca_mca_bin_63425_contig_83482_916_2565. MetaNetX MNXR122919.